One subsystem of model (SysBioChalmers/EnzymeConstrained_humanModels), a genome-scale metabolic model of Homo sapiens: 27 reactions and 51 genes.

1. HMR_4239, EC 1.2.4.2
   2-oxoadipate + CoA + NAD+ → CO2 + glutaryl-CoA + NADH  (mitochondria)
   Genes: DLD and DLST and OGDH
   Evidence: PMID 10676873

2. HMR_4596, EC 2.6.1.39
   2-oxoadipate + glutamate ⇌ AKG + L-2-aminoadipate  (cytosol)
   Genes: AADAT
   Evidence: PMID 8087205

3. HMR_6979, EC 1.14.11.8
   AKG + N6,N6,N6-trimethyl-L-lysine + O2 → 3-hydroxy-N6,N6,N6-trimethyl-L-lysine + CO2 + succinate  (cytosol)
   Genes: TMLHE

4. HMR_6980, EC 2.1.2.1
   3-hydroxy-N6,N6,N6-trimethyl-L-lysine + H+ → 4-trimethylammoniobutanal + glycine  (cytosol)
   Genes: SHMT2

5. HMR_6981, EC 1.2.1.47
   4-trimethylammoniobutanal + H2O + NAD+ → gamma-butyrobetaine + 2 H+ + NADH  (cytosol)
   Genes: ALDH9A1

6. HMR_6982, EC 1.4.11.1
   AKG + gamma-butyrobetaine + O2 → CO2 + L-carnitine + succinate  (cytosol)
   Genes: BBOX1

7. HMR_6983, EC 1.14.11.4
   [protein]-L-lysine + AKG + 2 H+ + O2 → CO2 + H2O + procollagen-5-hydroxy-L-lysine + succinate  (cytosol)
   Genes: PLOD1 or PLOD3 or PLOD2 or CERCAM

8. HMR_6984, EC 2.4.1.50
   procollagen-5-hydroxy-L-lysine + UDP-galactose → 5-(D-galactosyloxy)-L-lysine-procollagen + H+ + UDP  (cytosol)
   Genes: PLOD3 or COLGALT1

9. HMR_6985, EC 2.4.1.66
   5-(D-galactosyloxy)-L-lysine-procollagen + UDP-glucose → 1,2-D-glucosyl-5-D-(galactosyloxy)-L-lysine-procollagen + H+ + UDP  (cytosol)
   Genes: PLOD3

10. HMR_4599, EC 1.2.4.2
   2-oxoadipate + H+ + lipoamide → CO2 + S-glutaryldihydrolipoamide  (mitochondria)
   Genes: OGDH or DHTKD1 or OGDHL
   Evidence: PMID 10676873

11. HMR_6415, EC 2.3.1.61
   CoA + S-glutaryldihydrolipoamide → dihydrolipoamide + glutaryl-CoA  (mitochondria)
   Genes: DLST
   Evidence: PMID 9620315

12. HMR_4740, EC 1.14.17.1
   1-piperideine-6-carboxylate + H+ + H2O ⇌ 2-aminoadipate 6-semialdehyde  (cytosol)
   Genes: MOXD1
   Evidence: PMID 3443096, 7759508, 9763470

13. HMR_4737, EC 1.2.1.31
   2-aminoadipate 6-semialdehyde + H2O + NAD+ → 2 H+ + L-2-aminoadipate + NADH  (cytosol)
   Genes: ALDH7A1
   Evidence: PMID 2160277

14. HMR_6974
   lysine → [protein]-L-lysine + H2O  (cytosol)

15. HMR 6975, EC 2.1.1.43
   [protein]-L-lysine + SAM → [protein]-N6-methyl-L-lysine + SAH  (cytosol)
   Genes: (KMT2C and KMT2B) or (KMT2C and KMT2D) or KMT2E or SETD1A or SUV39H1 or DOT1L or NSD2 or KMT5B or ASH1L or KMT2A or KMT5C or SETDB2 or SETD1B or SETDB1 or ENSG00000145391 or NSD3 or SUV39H2 or NSD1 or SETMAR or EHMT1 or SETD2 or KMT5A or SMYD3 or EHMT2

16. S-Adenosyl-L-Methionine:Cytochrome-C-L-Lysine N6-Methyltransferase, EC 2.1.1.43
   [protein]-N6-methyl-L-lysine + SAM → [protein]-N6,N6-dimethyl-L-lysine + SAH  (cytosol)
   Genes: (KMT2C and KMT2B) or (KMT2C and KMT2D) or KMT2E or SETD1A or SUV39H1 or DOT1L or NSD2 or KMT5B or ASH1L or KMT2A or KMT5C or SETDB2 or SETD1B or SETDB1 or ENSG00000145391 or NSD3 or SUV39H2 or NSD1 or SETMAR or EHMT1 or SETD2 or KMT5A or SMYD3 or EHMT2

17. S-Adenosyl-L-Methionine:Cytochrome-C-L-Lysine N6-Methyltransferase, EC 2.1.1.43
   [protein]-N6,N6-dimethyl-L-lysine + SAM → [protein]-N6,N6,N6-trimethyl-L-lysine + SAH  (cytosol)
   Genes: (KMT2C and KMT2B) or (KMT2C and KMT2D) or KMT2E or SETD1A or SUV39H1 or DOT1L or NSD2 or KMT5B or ASH1L or KMT2A or KMT5C or SETDB2 or SETD1B or SETDB1 or ENSG00000145391 or NSD3 or SUV39H2 or NSD1 or SETMAR or EHMT1 or SETD2 or KMT5A or SMYD3 or EHMT2

18. Signal Peptidase I, EC 3.4.21.89, 3.4.-.-
   [protein]-N6,N6,N6-trimethyl-L-lysine + H2O → 2 H+ + N6,N6,N6-trimethyl-L-lysine  (cytosol)
   Genes: SPCS1 and SPCS2 and SPCS3 and SEC11A and SEC11C

19. HMR_8025, EC 2.1.1.43
   [protein]-L-lysine + SAM → histone-N6-methyl-L-lysine + SAH  (nucleus)
   Genes: (KMT2C and KMT2B) or (KMT2C and KMT2D) or KMT2E or SETD1A or SUV39H1 or DOT1L or EZH2 or EZH1 or NSD2 or KMT5B or ASH1L or KMT2A or KMT5C or SETDB2 or SETD1B or SETDB1 or ENSG00000145391 or NSD3 or SUV39H2 or NSD1 or SETMAR or EHMT1 or SETD2 or KMT5A or EHMT2

20. HMR_8026, EC 2.1.1.43
   histone-N6-methyl-L-lysine + SAM → [protein]-N6,N6-dimethyl-L-lysine + SAH  (nucleus)
   Genes: (KMT2C and KMT2B) or (KMT2C and KMT2D) or KMT2E or SETD1A or SUV39H1 or DOT1L or EZH2 or EZH1 or NSD2 or KMT5B or ASH1L or KMT2A or KMT5C or SETDB2 or SETD1B or SETDB1 or ENSG00000145391 or NSD3 or SUV39H2 or NSD1 or SETMAR or EHMT1 or SETD2 or KMT5A or EHMT2

21. HMR_8027, EC 2.1.1.43
   [protein]-N6,N6-dimethyl-L-lysine + SAM → [protein]-N6,N6,N6-trimethyl-L-lysine + SAH  (nucleus)
   Genes: (KMT2C and KMT2B) or (KMT2C and KMT2D) or KMT2E or SETD1A or SUV39H1 or DOT1L or EZH2 or EZH1 or NSD2 or KMT5B or ASH1L or KMT2A or KMT5C or SETDB2 or SETD1B or SETDB1 or ENSG00000145391 or NSD3 or SUV39H2 or NSD1 or SETMAR or EHMT1 or SETD2 or KMT5A or EHMT2

22. HMR_8029, EC 3.4.21.89, 3.4.-.-
   [protein]-N6,N6,N6-trimethyl-L-lysine + H2O → H+ + N6,N6,N6-trimethyl-L-lysine + peptide sans lysine  (endoplasmic reticulum)
   Genes: SPCS1 and SPCS2 and SPCS3 and SEC11A and SEC11C

23. HMR_4288, EC 1.5.1.8
   AKG + H+ + lysine + NADPH → H2O + NADP+ + saccharopine  (mitochondria)
   Genes: AASS

24. HMR_4667, EC 1.5.1.9
   H2O + NAD+ + saccharopine → 2-aminoadipate 6-semialdehyde + glutamate + H+ + NADH  (mitochondria)
   Genes: AASS or SCCPDH
   Evidence: PMID 235294, 4774398

25. HMR_4739, EC 1.2.1.31
   2-aminoadipate 6-semialdehyde + H2O + NAD+ → 2 H+ + L-2-aminoadipate + NADH  (mitochondria)
   Genes: ALDH7A1

26. HMR_4597, EC 2.6.1.39
   2-oxoadipate + glutamate ⇌ AKG + L-2-aminoadipate  (mitochondria)
   Genes: AADAT
   Evidence: PMID 8087205

27. HMR_4668, EC 1.5.1.10
   H2O + NADP+ + saccharopine → 2-aminoadipate 6-semialdehyde + glutamate + H+ + NADPH  (mitochondria)
   Genes: AASS
   Evidence: PMID 2117549

Genes: DLD, DLST, OGDH, AASS, AADAT, DHTKD1, OGDHL, SCCPDH, ALDH7A1, MOXD1, KMT2C, KMT2B, KMT2D, KMT2E, SETD1A, SUV39H1, DOT1L, NSD2, KMT5B, ASH1L, KMT2A, KMT5C, SETDB2, SETD1B, SETDB1, ENSG00000145391, NSD3, SUV39H2, NSD1, SETMAR, EHMT1, SETD2, KMT5A, SMYD3, EHMT2, SPCS1, SPCS2, SPCS3, SEC11A, SEC11C, TMLHE, SHMT2, ALDH9A1, BBOX1, PLOD1, PLOD3, PLOD2, CERCAM, COLGALT1, EZH2, EZH1

Subsystem: Lysine metabolism